Queuosine biosynthesis in Ralstonia pseudosolanacearum GMI1000
Subsystem of Ralstonia solanacearum GMI1000 iRP1476 (SysBioInra/RBApy), a genome-scale metabolic model of Ralstonia pseudosolanacearum GMI1000. It holds 8 reactions and 5 genes.

reaction | equation | compartment | EC | gene rule | PMID
CPH4S: 6 carboxy 5 6 7 8 tetrahydropterin synthase | 2 Amino 4 hydroxy 6 erythro 1 2 3 trihydroxypropyl dihydropteridine triphosphate + H2O -> proton H + Inorganic_triphosphate + 6 carboxy 5 6 7 8 tetrahydropterin + Acetaldehyde | cytoplasm | 4.1.2.50 | NoAssignment | -
CDGS: 7 deaza 7 carboxyguanine synthase | proton H + 6 carboxy 5 6 7 8 tetrahydropterin -> Ammonium + 7 deaza 7 carboxyguanine | cytoplasm | 4.3.99.3 | NoAssignment | -
CCGS: 7 cyano 7 carbaguanine synthase | ATP + 7 deaza 7 carboxyguanine + Ammonium -> Phosphate + H2O + ADP + 7 cyano 7 carbaguanine + proton H | cytoplasm | 6.3.4.20 | RSc0738 | -
CDGR: 7 cyano 7 deazaguanine reductase | 2 Nicotinamide adenine dinucleotide phosphate reduced + 3 proton H + 7 cyano 7 carbaguanine -> 7 aminomethyl 7 deazaguanine + 2 NADP+ | cytoplasm | 1.7.1.13 | RSc0448 | -
QUES1: queuine synthase tRNA guanine 34 transglycosylase | 7 aminomethyl 7 deazaguanine + guanine 34 in tRNA -> 7 aminomethyl 7 deazaguanosine 34 in tRNA + Guanine | cytoplasm | 2.4.2.29 | RSc2713 | -
QUES3: queuine synthase S adenosylmethionine tRNA ribosyltransferase isomerase | S Adenosyl L methionine + 7 aminomethyl 7 deazaguanosine 34 in tRNA -> L_Methionine + 2 proton H + Adenine + epoxyqueuosine 34 in tRNA | cytoplasm | 2.4.99.17 | RSc2712 | -
QUES4: queuine synthase epoxyqueuosine reductase | epoxyqueuosine 34 in tRNA -> queuosine 34 in tRNA | cytoplasm | - | NoAssignment | -
QUES2: queuine synthase tRNA guanine 34 transglycosylase | proton H + Queuine + guanine 34 in tRNA -> queuosine 34 in tRNA + Guanine | cytoplasm | 2.4.2.29 | RSc2713 | -